adenine and adenosine salvage III in an organism or community that the file does not name
Subsystem of output_orthofinder_from_UTI89 (PaulineGHG/aucomana), a genome-scale metabolic model of an organism or community that the file does not name. It holds 4 reactions and 4 genes.

- adenosine + H+ + H2O => inosine + ammonium in the cytosol. adenosine deaminase, encoded by SF1648.
- inosine + phosphate <=> hypoxanthine + α-D-ribose-1-phosphate in the cytosol. purine nucleoside phosphorylase, encoded by SF4416.
- hypoxanthine + 5-phospho-α-D-ribose 1-diphosphate => IMP + diphosphate in the cytosol. hypoxanthine phosphoribosyltransferase, encoded by (SF0286) or (SF0122).
- adenosine + phosphate <=> adenine + α-D-ribose-1-phosphate in the cytosol. purine nucleoside phosphorylase, encoded by SF4416.

Genes: SF1648, SF4416, SF0286, SF0122